Metabolic pathways - Fulvitalea axinellae (part 6 of 7)
KEGG pathway fax01100
Organism: Fulvitalea axinellae (Prokaryotes > Bacteria > Bacteroidota > Fulvitalea)
Projected from a reference pathway through KEGG orthologs, so not all of it need apply to this organism.

Further reactions
  Guanosine 3',5'-bis(diphosphate) <=> GDP. Guanosine 3',5'-bis(diphosphate) + H2O <=> GDP + Diphosphate (R00336, EC 3.1.7.2). Catalysed by GTP diphosphokinase / guanosine-3',5'-bis(diphosphate) 3'-diphosphatase: relA.
  GDP <=> GTP. GTP + Pyruvate <=> GDP + Phosphoenolpyruvate (R00430, EC 2.7.1.40). Catalysed by pyruvate kinase: pykA_1, FUAX_15600, pykA_2.
  GTP <=> 3',5'-Cyclic GMP. GTP <=> 3',5'-Cyclic GMP + Diphosphate (R00434, EC 4.6.1.1). Catalysed by adenylate cyclase: FUAX_09420, FUAX_43180, FUAX_52520.
  Guanine <=> GMP. GMP + Diphosphate <=> Guanine + 5-Phospho-alpha-D-ribose 1-diphosphate (R01229, EC 2.4.2.8). Catalysed by hypoxanthine phosphoribosyltransferase: FUAX_31760.
  Xanthine <=> Xanthosine 5'-phosphate. Xanthosine 5'-phosphate + Diphosphate <=> Xanthine + 5-Phospho-alpha-D-ribose 1-diphosphate (R02142, EC 2.4.2.8). Catalysed by hypoxanthine phosphoribosyltransferase: FUAX_31760.
  Xanthosine 5'-phosphate <=> Xanthosine. Xanthosine 5'-phosphate + H2O <=> Xanthosine + Orthophosphate (R02719, EC 3.1.3.5). Catalysed by 5'/3'-nucleotidase: surE; 5'-nucleotidase / UDP-sugar diphosphatase: FUAX_11520.
  Xanthosine <=> Xanthine. Xanthosine + Orthophosphate <=> Xanthine + alpha-D-Ribose 1-phosphate (R02297, EC 2.4.2.1). Catalysed by purine-nucleoside phosphorylase: deoD.
  dGTP <=> dGMP. dGTP + H2O <=> dGMP + Diphosphate (R01855, EC 3.6.1.-). Catalysed by XTP/dITP diphosphohydrolase: FUAX_05650.
  Deoxyguanosine <=> dGMP. dGMP + H2O <=> Deoxyguanosine + Orthophosphate (R01968, EC 3.1.3.5). Catalysed by 5'/3'-nucleotidase: surE; 5'-nucleotidase / UDP-sugar diphosphatase: FUAX_11520.
  Deoxyguanosine <=> Guanine. Deoxyguanosine + Orthophosphate <=> Guanine + 2-Deoxy-D-ribose 1-phosphate (R01969, EC 2.4.2.1). Catalysed by purine-nucleoside phosphorylase: deoD.
  GTP <=> dGTP. GTP + Formate <=> dGTP + CO2 + H2O (R11633, EC 1.1.98.6). Catalysed by ribonucleoside-triphosphate reductase (formate): FUAX_46820.
  Dihydrofolate <=> Folate. Dihydrofolate + NAD+ <=> Folate + NADH + H+ (R02235, EC 1.5.1.3). Catalysed by dihydrofolate reductase: dfrA_2.
  Folate <=> Tetrahydrofolate. Tetrahydrofolate + 2 NAD+ <=> Folate + 2 NADH + 2 H+ (R00937, EC 1.5.1.3). Catalysed by dihydrofolate reductase: dfrA_2.
  Tetrahydrofolate <=> 10-Formyltetrahydrofolate. 10-Formyltetrahydrofolate + H2O <=> Formate + Tetrahydrofolate (R00944, EC 3.5.1.10). Catalysed by formyltetrahydrofolate deformylase: purU (FUAX_30800).
  Folinic acid <=> 5,10-Methenyltetrahydrofolate. ATP + Folinic acid + H+ <=> ADP + Orthophosphate + 5,10-Methenyltetrahydrofolate (R02301, EC 6.3.3.2). Catalysed by 5-formyltetrahydrofolate cyclo-ligase: ygfA (FUAX_11460).
  Tetrahydrofolate <=> 10-Formyltetrahydrofolate. L-Methionyl-tRNA + 10-Formyltetrahydrofolate <=> Tetrahydrofolate + N-Formylmethionyl-tRNA (R03940, EC 2.1.2.9). Catalysed by methionyl-tRNA formyltransferase: fmt (FUAX_36770).
  Tetrahydrofolate <=> 5,10-Methenyltetrahydrofolate. 5'-Phosphoribosylglycinamide + 5,10-Methenyltetrahydrofolate + H2O <=> 5'-Phosphoribosyl-N-formylglycinamide + Tetrahydrofolate (R04326, EC 2.1.2.2). Catalysed by phosphoribosylglycinamide formyltransferase 1: purN.
  Folate <=> Tetrahydrofolate. Tetrahydrofolate + 2 NADP+ <=> Folate + 2 NADPH + 2 H+ (R00940, EC 1.5.1.3). Catalysed by dihydrofolate reductase: dfrA_2.
  Dihydrofolate <=> Folate. Dihydrofolate + NADP+ <=> Folate + NADPH + H+ (R02236, EC 1.5.1.3). Catalysed by dihydrofolate reductase: dfrA_2.
  L-Methionine <=> Methanethiol. O-Acetyl-L-homoserine + Methanethiol <=> L-Methionine + Acetate (R00651, EC 2.5.1.49). Catalysed by O-acetylhomoserine (thiol)-lyase: cysD_2 (FUAX_37190).
  Thiosulfate <=> Sulfite. Thiosulfate + Cyanide ion <=> Sulfite + Thiocyanate (R01931, EC 2.8.1.1). Catalysed by thiosulfate sulfurtransferase: FUAX_16720.
  Adenosine <=> Adenine. Adenosine + Orthophosphate <=> Adenine + alpha-D-Ribose 1-phosphate (R01561, EC 2.4.2.1). Catalysed by purine-nucleoside phosphorylase: deoD.
  AMP <=> Adenine. AMP + Diphosphate <=> Adenine + 5-Phospho-alpha-D-ribose 1-diphosphate (R00190, EC 2.4.2.7). Catalysed by adenine phosphoribosyltransferase: apt (FUAX_01730).
  ATP <=> 3',5'-Cyclic AMP. ATP <=> 3',5'-Cyclic AMP + Diphosphate (R00089, EC 4.6.1.1). Catalysed by adenylate cyclase: FUAX_09420, FUAX_43180, FUAX_52520.
  dATP <=> dADP. dATP + Pyruvate <=> dADP + Phosphoenolpyruvate (R01138, EC 2.7.1.40). Catalysed by pyruvate kinase: pykA_1, FUAX_15600, pykA_2.
  dADP <=> dAMP. ATP + dAMP <=> ADP + dADP (R01547, EC 2.7.4.3). Catalysed by adenylate kinase: adk.
  dAMP <=> Deoxyadenosine. dAMP + H2O <=> Deoxyadenosine + Orthophosphate (R02088, EC 3.1.3.5). Catalysed by 5'/3'-nucleotidase: surE; 5'-nucleotidase / UDP-sugar diphosphatase: FUAX_11520.
  Deoxyadenosine <=> Adenine. Deoxyadenosine + Orthophosphate <=> Adenine + 2-Deoxy-D-ribose 1-phosphate (R02557, EC 2.4.2.1). Catalysed by purine-nucleoside phosphorylase: deoD.
  dAMP <=> Deoxyadenosine. ATP + Deoxyadenosine <=> ADP + dAMP (R02089, EC 2.7.1.76). Catalysed by deoxyadenosine/deoxycytidine kinase: FUAX_15470, FUAX_15480.
  ATP <=> dATP. ATP + Formate <=> dATP + CO2 + H2O (R11634, EC 1.1.98.6). Catalysed by ribonucleoside-triphosphate reductase (formate): FUAX_46820.
  L-Methionine <=> L-Methionine S-oxide. L-Methionine + Thioredoxin disulfide + H2O <=> L-Methionine S-oxide + Thioredoxin (R02025, EC 1.8.4.14). Catalysed by L-methionine (R)-S-oxide reductase: FUAX_07190.
  1-(5'-Phosphoribosyl)-5-amino-4-imidazolecarboxamide <=> 5-Amino-4-imidazolecarboxyamide. 1-(5'-Phosphoribosyl)-5-amino-4-imidazolecarboxamide + Diphosphate <=> 5-Amino-4-imidazolecarboxyamide + 5-Phospho-alpha-D-ribose 1-diphosphate (R04378, EC 2.4.2.7). Catalysed by adenine phosphoribosyltransferase: apt.
  Hypoxanthine <=> Adenine. Adenine + H2O <=> Hypoxanthine + Ammonia (R01244, EC 3.5.4.2). Catalysed by adenine deaminase: ade (FUAX_21820).
  Hypoxanthine <=> Deoxyinosine. Deoxyinosine + Orthophosphate <=> Hypoxanthine + 2-Deoxy-D-ribose 1-phosphate (R02748, EC 2.4.2.1). Catalysed by purine-nucleoside phosphorylase: deoD.
  IMP <=> Hypoxanthine. IMP + Diphosphate <=> Hypoxanthine + 5-Phospho-alpha-D-ribose 1-diphosphate (R01132, EC 2.4.2.8). Catalysed by hypoxanthine phosphoribosyltransferase: FUAX_31760.
  Dimethylallyl diphosphate <=> tRNA containing 6-isopentenyladenosine. Dimethylallyl diphosphate + tRNA adenine <=> Diphosphate + tRNA containing 6-isopentenyladenosine (R01122, EC 2.5.1.75). Catalysed by tRNA dimethylallyltransferase: miaA2_1 (FUAX_01720), miaA1 (FUAX_28170), miaA2_2 (FUAX_46050).
  3-Methyl-2-oxobutanoic acid <=> L-Valine. L-Valine + H2O + NAD+ <=> 3-Methyl-2-oxobutanoic acid + Ammonia + NADH + H+ (R01434, EC 1.4.1.9). Catalysed by leucine dehydrogenase: vdh (FUAX_29040).
  2-Oxobutanoate <=> Propanoyl-CoA. 2-Oxobutanoate + CoA <=> Propanoyl-CoA + Formate (R06987, EC 2.3.1.54). Catalysed by formate C-acetyltransferase: FUAX_13220.
  (S)-3-Methyl-2-oxopentanoic acid <=> L-Isoleucine. L-Isoleucine + NAD+ + H2O <=> (S)-3-Methyl-2-oxopentanoic acid + Ammonia + NADH + H+ (R02196, EC 1.4.1.9). Catalysed by leucine dehydrogenase: vdh.
  alpha-D-Glucose <=> D-Fructose (R00878, EC 5.3.1.5). Catalysed by xylose isomerase: xylA (FUAX_07260).
  D-Fructose 1-phosphate <=> Glycerone phosphate. D-Fructose 1-phosphate <=> Glycerone phosphate + D-Glyceraldehyde (R02568, EC 4.1.2.13). Catalysed by fructose-bisphosphate aldolase, class II: FUAX_05330, fbaA; fructose-bisphosphate aldolase, class I: FUAX_46810.
  alpha-D-Glucose <=> beta-D-Glucose (R01602, EC 5.1.3.3). Catalysed by aldose 1-epimerase: galM.
  beta-D-Glucose <=> beta-D-Glucose 6-phosphate. ATP + beta-D-Glucose <=> ADP + beta-D-Glucose 6-phosphate (R01600, EC 2.7.1.2). Catalysed by glucokinase: FUAX_21900, FUAX_51130.
  alpha-D-Glucose <=> Dextrin. Dextrin + H2O <=> D-Glucose + Dextrin (R01791, EC 3.2.1.3). Catalysed by glucan 1,4-alpha-glucosidase: susB_2 (FUAX_43280).
  CMP <=> Cytidine. CMP + H2O <=> Cytidine + Orthophosphate (R00511, EC 3.1.3.5). Catalysed by 5'/3'-nucleotidase: surE; 5'-nucleotidase / UDP-sugar diphosphatase: FUAX_11520.
  Cytidine <=> Uridine. Cytidine + H2O <=> Uridine + Ammonia (R01878, EC 3.5.4.5). Catalysed by cytidine deaminase: cdd (FUAX_27260).
  Cytidine <=> Cytosine. Cytidine + Orthophosphate <=> Cytosine + alpha-D-Ribose 1-phosphate (R02296, EC 2.4.2.2). Catalysed by pyrimidine-nucleoside phosphorylase: deoA.
  CMP <=> Cytidine. ATP + Cytidine <=> ADP + CMP (R00513, EC 2.7.1.48). Catalysed by uridine kinase: udk (FUAX_05660).
  CMP <=> Cytidine. UTP + Cytidine <=> UDP + CMP (R00516). Catalysed by uridine kinase: udk.
  CMP <=> Cytidine. GTP + Cytidine <=> GDP + CMP (R00517, EC 2.7.1.48). Catalysed by uridine kinase: udk.
  CMP <=> Cytidine. dATP + Cytidine <=> dADP + CMP (R01548). Catalysed by uridine kinase: udk.
  CMP <=> Cytidine. dGTP + Cytidine <=> dGDP + CMP (R02091). Catalysed by uridine kinase: udk.
  CMP <=> Cytidine. dCTP + Cytidine <=> dCDP + CMP (R02371). Catalysed by uridine kinase: udk.
  CMP <=> Cytidine. dUTP + Cytidine <=> dUDP + CMP (R02372). Catalysed by uridine kinase: udk.
  CDP <=> CMP. ATP + CMP <=> ADP + CDP (R00512, EC 2.7.4.25). Catalysed by CMP/dCMP kinase: cmk (FUAX_11020).
  dUMP <=> dCMP. dCMP + H2O <=> dUMP + Ammonia (R01663, EC 3.5.4.12). Catalysed by dCMP deaminase: FUAX_22270.
  dUTP <=> UTP. UTP + Formate <=> dUTP + CO2 + H2O (R11635, EC 1.1.98.6). Catalysed by ribonucleoside-triphosphate reductase (formate): FUAX_46820.
  CTP <=> dCTP. CTP + Formate <=> dCTP + CO2 + H2O (R11636, EC 1.1.98.6). Catalysed by ribonucleoside-triphosphate reductase (formate): FUAX_46820.
  L-Lysine <=> (3S)-3,6-Diaminohexanoate (R00461, EC 5.4.3.2). Catalysed by lysine 2,3-aminomutase: FUAX_54290.
  Glutaconyl-1-CoA <=> Crotonoyl-CoA. Glutaconyl-1-CoA <=> Crotonoyl-CoA + CO2 (R03028, EC 1.3.8.6, 7.2.4.5). Catalysed by carboxybiotin decarboxylase: FUAX_13750, FUAX_15980.
  L-Serine <=> Dehydroalanine. L-Serine <=> Dehydroalanine + H2O (R00590, EC 4.3.1.17). Catalysed by L-serine dehydratase: sdhB_1, FUAX_29760.
  L-Serine <=> 5,10-Methylenetetrahydromethanopterin. L-Serine + 5,6,7,8-Tetrahydromethanopterin <=> 5,10-Methylenetetrahydromethanopterin + Glycine + H2O (R09099, EC 2.1.2.1). Catalysed by glycine hydroxymethyltransferase: glyA.
  Chitin <=> N-Acetyl-D-glucosamine. Chitin + H2O <=> N-Acetyl-D-glucosamine + Chitin (R01206, EC 3.2.1.14). Catalysed by chitinase: FUAX_52450.
  Chitin <=> Chitobiose. Chitin + H2O <=> Chitobiose + Chitin (R02334, EC 3.2.1.14). Catalysed by chitinase: FUAX_52450.
  Chitobiose <=> N-Acetyl-D-glucosamine. Chitobiose + H2O <=> 2 N-Acetyl-D-glucosamine (R00022, EC 3.2.1.52). Catalysed by hexosaminidase: FUAX_18320, FUAX_18780, FUAX_25640, FUAX_28300, FUAX_42910, FUAX_45550, FUAX_46150, FUAX_52310.
  Uroporphyrinogen I <=> Coproporphyrinogen I. Uroporphyrinogen I <=> Coproporphyrinogen I + 4 CO2 (R04972, EC 4.1.1.37). Catalysed by uroporphyrinogen decarboxylase: hemE.
  Heme <=> Heme O. Heme + H2O + trans,trans-Farnesyl diphosphate <=> Heme O + Diphosphate (R07411, EC 2.5.1.141). Catalysed by heme o synthase: ctaB (FUAX_28880).
  Heme O <=> Heme A. Heme O + H2O + 2 Acceptor <=> Heme A + 2 Reduced acceptor (R07412, EC 1.17.99.9). Catalysed by heme a synthase: ctaA (FUAX_23770).
  Hydroxyproline <=> L-1-Pyrroline-3-hydroxy-5-carboxylate. Hydroxyproline + NAD+ <=> L-1-Pyrroline-3-hydroxy-5-carboxylate + NADH + H+ (R03291, EC 1.5.1.2). Catalysed by pyrroline-5-carboxylate reductase: proC.
  Hydroxyproline <=> L-1-Pyrroline-3-hydroxy-5-carboxylate. Hydroxyproline + NADP+ <=> L-1-Pyrroline-3-hydroxy-5-carboxylate + NADPH + H+ (R03293, EC 1.5.1.2). Catalysed by pyrroline-5-carboxylate reductase: proC.
  L-Proline <=> D-Proline (R01255, EC 5.1.1.4). Catalysed by proline racemase: FUAX_15390.
  alpha-D-Ribose 1-phosphate <=> D-Ribose 5-phosphate (R01057, EC 5.4.2.2, 5.4.2.7). Catalysed by phosphoglucomutase: FUAX_23340; phosphopentomutase: FUAX_52190.
  UMP <=> Uridine. UMP + H2O <=> Uridine + Orthophosphate (R00963, EC 3.1.3.5). Catalysed by 5'/3'-nucleotidase: surE; 5'-nucleotidase / UDP-sugar diphosphatase: FUAX_11520.
  UMP <=> Uracil. UMP + Diphosphate <=> Uracil + 5-Phospho-alpha-D-ribose 1-diphosphate (R00966, EC 2.4.2.9). Catalysed by uracil phosphoribosyltransferase: upp (FUAX_31740); pyrimidine operon attenuation protein / uracil phosphoribosyltransferase: pyrR2 (FUAX_00820), pyrR1 (FUAX_21850).
  UMP <=> Uridine. UTP + Uridine <=> UDP + UMP (R00967). Catalysed by uridine kinase: udk.
  UMP <=> Uridine. GTP + Uridine <=> GDP + UMP (R00968, EC 2.7.1.48). Catalysed by uridine kinase: udk.
  UMP <=> Uridine. ITP + Uridine <=> IDP + UMP (R00970). Catalysed by uridine kinase: udk.
  UMP <=> Uridine. dGTP + Uridine <=> dGDP + UMP (R01880). Catalysed by uridine kinase: udk.
  UMP <=> Uridine. dTTP + Uridine <=> dTDP + UMP (R02097). Catalysed by uridine kinase: udk.
  UMP <=> Uridine. dCTP + Uridine <=> dCDP + UMP (R02327). Catalysed by uridine kinase: udk.
  UMP <=> Uridine. dUTP + Uridine <=> dUDP + UMP (R02332). Catalysed by uridine kinase: udk.
  Thiamin diphosphate <=> Thiamin monophosphate. Thiamin diphosphate + H2O <=> Thiamin monophosphate + Orthophosphate (R00615, EC 3.6.1.-). Catalysed by ribosome biogenesis GTPase / thiamine phosphate phosphatase: rsgA2, FUAX_46020.
  Thiamin diphosphate <=> Thiamin triphosphate. Thiamin diphosphate + ADP <=> Thiamin triphosphate + AMP (R11319, EC 2.7.4.3). Catalysed by adenylate kinase: adk.
  Inositol 1-phosphate <=> myo-Inositol. Inositol 1-phosphate + H2O <=> myo-Inositol + Orthophosphate (R01185, EC 3.1.3.25). Catalysed by myo-inositol-1(or 4)-monophosphatase: suhB.
  myo-Inositol <=> 2,4,6/3,5-Pentahydroxycyclohexanone. myo-Inositol + NAD+ <=> 2,4,6/3,5-Pentahydroxycyclohexanone + NADH + H+ (R01183, EC 1.1.1.18). Catalysed by myo-inositol 2-dehydrogenase / D-chiro-inositol 1-dehydrogenase: FUAX_05400.
  2,4,6/3,5-Pentahydroxycyclohexanone <=> 3D-3,5/4-Trihydroxycyclohexane-1,2-dione. 2,4,6/3,5-Pentahydroxycyclohexanone <=> 3D-3,5/4-Trihydroxycyclohexane-1,2-dione + H2O (R02782, EC 4.2.1.44). Catalysed by inosose dehydratase: iolE (FUAX_05350).
  3D-3,5/4-Trihydroxycyclohexane-1,2-dione <=> 5-Deoxy-D-glucuronate. 3D-3,5/4-Trihydroxycyclohexane-1,2-dione + H2O <=> 5-Deoxy-D-glucuronate (R08603, EC 3.7.1.22). Catalysed by 3D-(3,5/4)-trihydroxycyclohexane-1,2-dione acylhydrolase (decyclizing): FUAX_05340.
  5-Deoxy-D-glucuronate <=> 2-Deoxy-5-keto-D-gluconic acid (R08503, EC 5.3.1.30). Catalysed by 5-deoxy-glucuronate isomerase: FUAX_05360.
  2-Polyprenyl-6-methoxy-1,4-benzoquinone <=> 2-Polyprenyl-3-methyl-6-methoxy-1,4-benzoquinone. 2-Polyprenyl-6-methoxy-1,4-benzoquinone + S-Adenosyl-L-methionine <=> 2-Polyprenyl-3-methyl-6-methoxy-1,4-benzoquinone + S-Adenosyl-L-homocysteine (R08774). Catalysed by demethylmenaquinone methyltransferase / 2-methoxy-6-polyprenyl-1,4-benzoquinol methylase: menG.
  Links Ubiquinol and Ubiquinone. 2 Ubiquinol + Oxygen + 4 H+ <=> 2 Ubiquinone + 2 H2O + 4 H+ (R11325, EC 7.1.1.7). Catalysed by cytochrome bd ubiquinol oxidase subunit I: cydA (FUAX_32410); cytochrome bd ubiquinol oxidase subunit II: cydB (FUAX_32400).
  meso-2,6-Diaminoheptanedioate <=> UDP-N-acetylmuramoyl-L-alanyl-gamma-D-glutamyl-meso-2,6-diaminopimelate. ATP + UDP-N-acetylmuramoyl-L-alanyl-D-glutamate + meso-2,6-Diaminoheptanedioate <=> ADP + Orthophosphate + UDP-N-acetylmuramoyl-L-alanyl-gamma-D-glutamyl-meso-2,6-diaminopimelate (R02788, EC 6.3.2.13). Catalysed by UDP-N-acetylmuramoyl-L-alanyl-D-glutamate--2,6-diaminopimelate ligase: murE (FUAX_22220).
  UDP-N-acetylmuramoyl-L-alanyl-gamma-D-glutamyl-meso-2,6-diaminopimelate <=> UDP-N-acetylmuramoyl-L-alanyl-D-glutamyl-6-carboxy-L-lysyl-D-alanyl-D-alanine. ATP + UDP-N-acetylmuramoyl-L-alanyl-gamma-D-glutamyl-meso-2,6-diaminopimelate + D-Alanyl-D-alanine <=> ADP + Orthophosphate + UDP-N-acetylmuramoyl-L-alanyl-D-glutamyl-6-carboxy-L-lysyl-D-alanyl-D-alanine (R04617, EC 6.3.2.10). Catalysed by Alr-MurF fusion protein: FUAX_07710; UDP-N-acetylmuramoyl-tripeptide--D-alanyl-D-alanine ligase: murF (FUAX_24120).
  UDP-N-acetylmuramoyl-L-alanyl-D-glutamyl-6-carboxy-L-lysyl-D-alanyl-D-alanine <=> Undecaprenyl-diphospho-N-acetylmuramoyl-L-alanyl-D-glutamyl-meso-2,6-diaminopimeloyl-D-alanyl-D-alanine. UDP-N-acetylmuramoyl-L-alanyl-D-glutamyl-6-carboxy-L-lysyl-D-alanyl-D-alanine + di-trans,poly-cis-Undecaprenyl phosphate <=> UMP + Undecaprenyl-diphospho-N-acetylmuramoyl-L-alanyl-D-glutamyl-meso-2,6-diaminopimeloyl-D-alanyl-D-alanine (R05630, EC 2.7.8.13). Catalysed by phospho-N-acetylmuramoyl-pentapeptide-transferase: mraY (FUAX_22210).
  Undecaprenyl-diphospho-N-acetylmuramoyl-L-alanyl-D-glutamyl-meso-2,6-diaminopimeloyl-D-alanyl-D-alanine <=> Undecaprenyl-diphospho-N-acetylmuramoyl-(N-acetylglucosamine)-L-alanyl-D-glutamyl-meso-2,6-diaminopimeloyl-D-alanyl-D-alanine. Undecaprenyl-diphospho-N-acetylmuramoyl-L-alanyl-D-glutamyl-meso-2,6-diaminopimeloyl-D-alanyl-D-alanine + UDP-N-acetyl-alpha-D-glucosamine <=> Undecaprenyl-diphospho-N-acetylmuramoyl-(N-acetylglucosamine)-L-alanyl-D-glutamyl-meso-2,6-diaminopimeloyl-D-alanyl-D-alanine + UDP (R05032, EC 2.4.1.227). Catalysed by UDP-N-acetylglucosamine--N-acetylmuramyl-(pentapeptide) pyrophosphoryl-undecaprenol N-acetylglucosamine transferase: murG (FUAX_22180).
  Sucrose <=> D-Glucose + D-Fructose. Sucrose + H2O <=> D-Fructose + D-Glucose (R00801, EC 3.2.1.20). Catalysed by alpha-glucosidase: susB_1 (FUAX_01600), FUAX_10080, aglA (FUAX_12420), FUAX_17530, FUAX_34280.
  Cellobiose <=> D-Glucose. Cellobiose + H2O <=> 2 D-Glucose (R00306, EC 3.2.1.21). Catalysed by beta-glucosidase: FUAX_05980, xloA, FUAX_07290, FUAX_15580, FUAX_19780, FUAX_25880, bglX.
  Cellodextrin <=> Cellobiose. Cellodextrin + (n-2) H2O <=> (n-2) D-Glucose + Cellobiose (R02887, EC 3.2.1.21). Catalysed by beta-glucosidase: FUAX_05980, xloA, FUAX_07290, FUAX_15580, FUAX_19780, FUAX_25880, bglX.
  beta-D-Glucoside <=> D-Glucose. beta-D-Glucoside + H2O <=> D-Glucose + ROH (R03527, EC 3.2.1.21). Catalysed by beta-glucosidase: FUAX_05980, xloA, FUAX_07290, FUAX_15580, FUAX_19780, FUAX_25880, bglX.
  O-Succinyl-L-homoserine <=> L-Homocysteine. O-Succinyl-L-homoserine + Hydrogen sulfide <=> L-Homocysteine + Succinate (R01288, EC 2.5.1.-). Catalysed by O-succinylhomoserine sulfhydrylase: metZ (FUAX_29220).
  Nicotinate D-ribonucleotide <=> Nicotinate D-ribonucleoside. Nicotinate D-ribonucleotide + H2O <=> Nicotinate D-ribonucleoside + Orthophosphate (R03346, EC 3.1.3.5). Catalysed by 5'/3'-nucleotidase: surE; 5'-nucleotidase / UDP-sugar diphosphatase: FUAX_11520.
  Nicotinate D-ribonucleoside <=> Nicotinate. Nicotinate D-ribonucleoside + Orthophosphate <=> Nicotinate + alpha-D-Ribose 1-phosphate + H+ (R02295, EC 2.4.2.1). Catalysed by purine-nucleoside phosphorylase: deoD.
  NAD+ <=> NADP+. ATP + NAD+ <=> ADP + NADP+ (R00104, EC 2.7.1.23). Catalysed by NAD+ kinase: nadK (FUAX_35440).
  NAD+ <=> Nicotinamide. NAD+ + Histone N6-acetyl-L-lysine + H2O <=> Nicotinamide + Histone-L-lysine + O-Acetyl-ADP-ribose + H+ (R10633, EC 2.3.1.286). Catalysed by NAD-dependent protein deacetylase/lipoamidase: npdA (FUAX_25860).
  NAD+ <=> Nicotinamide. NAD+ + Protein N6-acetyl-L-lysine + H2O <=> Nicotinamide + Protein lysine + O-Acetyl-ADP-ribose + H+ (R10634, EC 2.3.1.286). Catalysed by NAD-dependent protein deacetylase/lipoamidase: npdA.
  NAD+ <=> NADP+. NADPH + NAD+ + H+ <=> NADP+ + NADH + H+ (R13176, EC 7.1.1.1). Catalysed by proton-translocating NAD(P)+ transhydrogenase subunit alpha: pntA_1 (FUAX_44590), pntA_2 (FUAX_44600); proton-translocating NAD(P)+ transhydrogenase subunit beta: FUAX_44580.
  dGDP <=> dGTP. dGTP + Pyruvate <=> dGDP + Phosphoenolpyruvate (R01858, EC 2.7.1.40). Catalysed by pyruvate kinase: pykA_1, FUAX_15600, pykA_2.
  dGDP <=> dGMP. ATP + dGMP <=> ADP + dGDP (R02090, EC 2.7.4.8). Catalysed by guanylate kinase: gmk.
  dCDP <=> dCMP. ATP + dCMP <=> ADP + dCDP (R01665, EC 2.7.4.25). Catalysed by CMP/dCMP kinase: cmk.
  4-Methyl-2-oxopentanoate <=> L-Leucine. L-Leucine + H2O + NAD+ <=> 4-Methyl-2-oxopentanoate + Ammonia + NADH + H+ (R01088, EC 1.4.1.9). Catalysed by leucine dehydrogenase: vdh.
  L-Alanine <=> Pyruvate. L-Alanine + NAD+ + H2O <=> Pyruvate + Ammonia + NADH + H+ (R00396, EC 1.4.1.1). Catalysed by alanine dehydrogenase: ald (FUAX_14130), FUAX_25350.
  L-Alanine <=> D-Alanine (R00401, EC 5.1.1.1). Catalysed by Alr-MurF fusion protein: FUAX_07710.
  L-Citrulline <=> L-Arginine. L-Arginine + H2O <=> L-Citrulline + Ammonia (R00552, EC 3.5.3.6). Catalysed by arginine deiminase: arcA (FUAX_34770).
  Indole <=> L-Tryptophan. L-Serine + Indole <=> L-Tryptophan + H2O (R00674, EC 4.2.1.20). Catalysed by tryptophan synthase alpha chain: trpA; tryptophan synthase beta chain: trpB2, trpB.
  Pyridoxal phosphate <=> Pyridoxamine phosphate. Pyridoxamine phosphate + H2O + Oxygen <=> Pyridoxal phosphate + Ammonia + Hydrogen peroxide (R00277, EC 1.4.3.5). Catalysed by pyridoxamine 5'-phosphate oxidase: pdxH.
  D-Glucono-1,5-lactone <=> beta-D-Glucose. beta-D-Glucose + NAD+ <=> D-Glucono-1,5-lactone + NADH + H+ (R01520, EC 1.1.1.47). Catalysed by glucose 1-dehydrogenase: FUAX_47520.
  D-Glucono-1,5-lactone <=> beta-D-Glucose. beta-D-Glucose + NADP+ <=> D-Glucono-1,5-lactone + NADPH + H+ (R01521, EC 1.1.1.47). Catalysed by glucose 1-dehydrogenase: FUAX_47520.
  O-Phospho-L-serine <=> L-Cysteine. O-Phospho-L-serine + Hydrogen sulfide <=> L-Cysteine + Orthophosphate (R07274, EC 2.5.1.47). Catalysed by cysteine synthase: cysK.
  Thymine <=> Thymidine. Thymidine + Orthophosphate <=> Thymine + 2-Deoxy-D-ribose 1-phosphate (R01570, EC 2.4.2.2). Catalysed by pyrimidine-nucleoside phosphorylase: deoA.
  Thymidine <=> dTMP. ATP + Thymidine <=> ADP + dTMP (R01567, EC 2.7.1.21). Catalysed by thymidine kinase: tdk (FUAX_25380).
  Thymidine <=> dTMP. dTMP + H2O <=> Thymidine + Orthophosphate (R01569, EC 3.1.3.5). Catalysed by 5'/3'-nucleotidase: surE; 5'-nucleotidase / UDP-sugar diphosphatase: FUAX_11520.
  7,8-Diaminononanoate <=> 8-Amino-7-(carboxyamino)nonanoate. 7,8-Diaminononanoate + CO2 <=> 8-Amino-7-(carboxyamino)nonanoate (R12933, EC 6.3.3.3). Catalysed by dethiobiotin synthetase: bioD.
  3-Hydroxypimeloyl-CoA <=> 3-Oxopimeloyl-CoA. 3-Hydroxypimeloyl-CoA + NAD+ <=> 3-Oxopimeloyl-CoA + NADH + H+ (R05305, EC 1.1.1.35). Catalysed by 3-hydroxyacyl-CoA dehydrogenase / enoyl-CoA hydratase / 3-hydroxybutyryl-CoA epimerase: fadJ; 3-hydroxyacyl-CoA dehydrogenase: FUAX_36140.
  3-Oxopimeloyl-CoA <=> Glutaryl-CoA. 3-Oxopimeloyl-CoA + CoA <=> Glutaryl-CoA + Acetyl-CoA (R05586, EC 2.3.1.16). Catalysed by acetyl-CoA acyltransferase: FUAX_36150.
  Biotin <=> Biotinyl-5'-AMP. ATP + Biotin <=> Diphosphate + Biotinyl-5'-AMP (R01074, EC 6.3.4.15). Catalysed by BirA family transcriptional regulator, biotin operon repressor / biotin---[acetyl-CoA-carboxylase] ligase: FUAX_04140.
  Biotinyl-5'-AMP <=> Holo-[carboxylase]. Biotinyl-5'-AMP + Apo-[carboxylase] <=> AMP + Holo-[carboxylase] (R05145, EC 6.3.4.15). Catalysed by BirA family transcriptional regulator, biotin operon repressor / biotin---[acetyl-CoA-carboxylase] ligase: FUAX_04140.
  HCO3- <=> CO2. HCO3- + H+ <=> CO2 + H2O (R10092, EC 4.2.1.1). Catalysed by carbonic anhydrase: cynT (FUAX_30220); carbonic anhydrase: FUAX_36930.
  Starch <=> alpha-D-Glucose. Starch + H2O <=> D-Glucose + Starch (R01790, EC 3.2.1.3). Catalysed by glucan 1,4-alpha-glucosidase: susB_2.
  Starch <=> Dextrin. Starch <=> Dextrin + Maltose (R02112, EC 3.2.1.1, 3.2.1.133). Catalysed by alpha-amylase: FUAX_21940, FUAX_44700, FUAX_45970, FUAX_46070; cyclomaltodextrinase / maltogenic alpha-amylase / neopullulanase: FUAX_49470.
  Cyclomaltodextrin <=> Maltodextrin. Cyclomaltodextrin + H2O <=> Maltodextrin (R03122, EC 3.2.1.54). Catalysed by cyclomaltodextrinase / maltogenic alpha-amylase / neopullulanase: FUAX_49470.
  Maltodextrin <=> Maltose. Maltodextrin + H2O <=> Maltose (R11262, EC 3.2.1.1, 3.2.1.133). Catalysed by alpha-amylase: FUAX_21940, FUAX_44700, FUAX_45970, FUAX_46070; cyclomaltodextrinase / maltogenic alpha-amylase / neopullulanase: FUAX_49470.
  Maltose <=> D-Glucose. Maltose + H2O <=> 2 D-Glucose (R00028, EC 3.2.1.20). Catalysed by alpha-glucosidase: susB_1, FUAX_10080, aglA, FUAX_17530, FUAX_34280.
  Maltose <=> D-Glucose. Maltose + Orthophosphate <=> D-Glucose + beta-D-Glucose 1-phosphate (R01555, EC 2.4.1.8). Catalysed by maltose phosphorylase: FUAX_21910.
  Maltose <=> D-Glucose. Amylose + n D-Glucose <=> n Maltose (R05196, EC 2.4.1.25). Catalysed by 4-alpha-glucanotransferase: FUAX_32180.
  Tetrahydrobiopterin <=> 4a-Hydroxytetrahydrobiopterin. L-Phenylalanine + Tetrahydrobiopterin + Oxygen <=> L-Tyrosine + 4a-Hydroxytetrahydrobiopterin (R07211, EC 1.14.16.1). Catalysed by phenylalanine-4-hydroxylase: FUAX_23850.
  4a-Hydroxytetrahydrobiopterin <=> Dihydrobiopterin. 4a-Hydroxytetrahydrobiopterin <=> Dihydrobiopterin + H2O (R04734, EC 4.2.1.96). Catalysed by 4a-hydroxytetrahydrobiopterin dehydratase: FUAX_00720.
  Tetrahydrobiopterin <=> 7,8-Dihydrobiopterin. Tetrahydrobiopterin + NADP+ <=> 7,8-Dihydrobiopterin + NADPH + H+ (R11765, EC 1.5.1.3). Catalysed by dihydrofolate reductase: dfrA_2.
  O-Acetyl-L-serine <=> S-Sulfo-L-cysteine. O-Acetyl-L-serine + Thiosulfate <=> S-Sulfo-L-cysteine + Acetate (R03132, EC 2.5.1.144). Catalysed by S-sulfo-L-cysteine synthase (O-acetyl-L-serine-dependent): cysM (FUAX_48690).
  Naringenin 7-O-beta-D-glucoside <=> Naringin. Naringin + H2O <=> Naringenin 7-O-beta-D-glucoside + beta-L-Rhamnose (R13064, EC 3.2.1.40). Catalysed by alpha-L-rhamnosidase: FUAX_17560.
  Naringenin <=> Naringenin 7-O-beta-D-glucoside. Naringenin 7-O-beta-D-glucoside + H2O <=> Naringenin + beta-D-Glucose (R13081, EC 3.2.1.21). Catalysed by beta-glucosidase: FUAX_05980, xloA, FUAX_07290, FUAX_15580, FUAX_19780, FUAX_25880, bglX.
  (S)-4-Hydroxymandelonitrile <=> Dhurrin. Dhurrin + H2O <=> (S)-4-Hydroxymandelonitrile + beta-D-Glucose (R10035, EC 3.2.1.21). Catalysed by beta-glucosidase: FUAX_05980, xloA, FUAX_07290, FUAX_15580, FUAX_19780, FUAX_25880, bglX.
  N-Acylsphingosine <=> Glucosylceramide. Glucosylceramide + H2O <=> D-Glucose + N-Acylsphingosine (R01498, EC 3.2.1.45). Catalysed by glucosylceramidase: FUAX_07270.
  N-Acylsphingosine <=> Sphingomyelin. Sphingomyelin + H2O <=> N-Acylsphingosine + Choline phosphate (R02541, EC 3.1.4.12). Catalysed by sphingomyelin phosphodiesterase: sph2 (FUAX_02030).
  Galactosylceramide <=> GM4. Galactosylceramide + N-Acetylneuraminate <=> GM4 + H2O (R04018, EC 3.2.1.18). Catalysed by sialidase-1: FUAX_46690.
  Galactosylceramide <=> Sulfatide. Sulfatide + H2O <=> Galactosylceramide + Sulfate (R04856, EC 3.1.6.1). Catalysed by arylsulfatase: FUAX_14480, FUAX_30280, FUAX_38140.
  L-Ribulose 5-phosphate <=> L-Ribulose. ATP + L-Ribulose <=> ADP + L-Ribulose 5-phosphate (R02439, EC 2.7.1.16). Catalysed by L-ribulokinase: araB.
  Propanoate <=> Propanoyl-CoA. ATP + Propanoate + CoA <=> AMP + Diphosphate + Propanoyl-CoA (R00925, EC 6.2.1.1). Catalysed by acetyl-CoA synthetase: acsA.
  Propanoate <=> Propanoyl phosphate. ATP + Propanoate <=> ADP + Propanoyl phosphate (R01353, EC 2.7.2.1). Catalysed by acetate kinase: ackA.
  D-Tagatose 6-phosphate <=> D-Tagatose 1,6-bisphosphate. D-Tagatose 6-phosphate + ATP <=> D-Tagatose 1,6-bisphosphate + ADP (R03236, EC 2.7.1.11). Catalysed by 6-phosphofructokinase 1: pfkA2; ATP-dependent phosphofructokinase / diphosphate-dependent phosphofructokinase: pfp.
  D-Tagatose 6-phosphate <=> D-Tagatose 1,6-bisphosphate. CTP + D-Tagatose 6-phosphate <=> CDP + D-Tagatose 1,6-bisphosphate (R03237, EC 2.7.1.11). Catalysed by 6-phosphofructokinase 1: pfkA2.
  D-Tagatose 6-phosphate <=> D-Tagatose 1,6-bisphosphate. UTP + D-Tagatose 6-phosphate <=> UDP + D-Tagatose 1,6-bisphosphate (R03238, EC 2.7.1.11). Catalysed by 6-phosphofructokinase 1: pfkA2.
  D-Tagatose 6-phosphate <=> D-Tagatose 1,6-bisphosphate. ITP + D-Tagatose 6-phosphate <=> IDP + D-Tagatose 1,6-bisphosphate (R03239, EC 2.7.1.11). Catalysed by 6-phosphofructokinase 1: pfkA2.
  myo-Inositol 4-phosphate <=> myo-Inositol. myo-Inositol 4-phosphate + H2O <=> myo-Inositol + Orthophosphate (R01186, EC 3.1.3.25). Catalysed by myo-inositol-1(or 4)-monophosphatase: suhB.
  Glycerone <=> Glycerone phosphate. Phosphoenolpyruvate + Glycerone <=> Pyruvate + Glycerone phosphate (R01012, EC 2.7.1.121). Catalysed by phosphoenolpyruvate---glycerone phosphotransferase subunit DhaK: FUAX_35280; phosphoenolpyruvate---glycerone phosphotransferase subunit DhaL: FUAX_35270.
  3,4-Dihydroxymandelaldehyde <=> 3,4-Dihydroxyphenylethyleneglycol. 3,4-Dihydroxyphenylethyleneglycol + NAD+ <=> 3,4-Dihydroxymandelaldehyde + NADH + H+ (R04880, EC 1.1.1.1). Catalysed by alcohol dehydrogenase: adh2.
